S33_minglc_871_04-11-2021 (andreas-wagner-uzh/community-assembly-2022): C5-Branched dibasic acid metabolism
Organism: an organism or community that the file does not name
3 reactions.
The model file names no subsystems; reactions are grouped by the subsystem or pathway that their identifiers have in BiGG, VMH, KEGG or MetaCyc, so a group may be only a fragment of its pathway.

reaction | equation | compartment | EC | gene rule | PMID
rxn02976 | 2-Oxoglutarate + L-threo-3-Methylaspartate -> L-Glutamate + Methyloxaloacetate | cytosol | - | - | -
Acetyl-CoA:citramalate CoA-transferase | Acetyl-CoA + S-Citramalate <-> Acetate + L-Citramalyl-CoA | cytosol | - | - | -
2-Hydroxyglutarate glyoxylate-lyase (CoA-propanoylating) | H2O + glx + Propionyl-CoA -> CoA + 2-Hydroxyglutarate | cytosol | - | - | -